One subsystem of AGORA 1.03 Exiguobacterium aurantiacum DSM 6208, a genome-scale metabolic model of Exiguobacterium aurantiacum DSM 6208: 4 reactions and 6 genes.

- L-cysteinylglycine + H2O -> L-cysteine + Glycine in the cytosol. Alanyl Aminopeptidase (Cys-Gly) (EC 3.4.11.1, 3.4.11.2, 3.4.11.23), encoded by (g.241173.CDS.2699 or g.241173.CDS.326) or g.241173.CDS.1452 or g.241173.CDS.1713.
- ATP + L-cysteine + L-glutamate(1-) -> ADP + gamma-L-Glutamyl-L-cysteine + H+ + phosphate in the cytosol. Gamma-Glutamylcysteine Synthetase (EC 6.3.2.2), encoded by g.241173.CDS.867.
- ATP + gamma-L-Glutamyl-L-cysteine + Glycine -> ADP + Reduced glutathione + H+ + phosphate in the cytosol. Glutathione Synthetase (EC 6.3.2.3), encoded by g.241173.CDS.867.
- 5-oxoprolinate + ATP + 2 H2O -> ADP + L-glutamate(1-) + H+ + phosphate in the cytosol. 5-Oxoproline Amidohydrolase (ATP-Hydrolysing) (Ir), encoded by g.241173.CDS.857.

Subsystem: Glutathione metabolism